# Peptidoglycan biosynthesis - Corynebacterium pseudotuberculosis PAT10
KEGG pathway cpz00550
Organism: Corynebacterium pseudotuberculosis PAT10 (Prokaryotes > Bacteria > Actinomycetota > Corynebacterium)
Projected from a reference pathway through KEGG orthologs, so not all of it need apply to this organism.
Class: Metabolism > Glycan biosynthesis and metabolism

## Reactions
UDP-N-acetyl-alpha-D-glucosamine => UDP-N-acetyl-3-(1-carboxyvinyl)-D-glucosamine. Phosphoenolpyruvate + UDP-N-acetyl-alpha-D-glucosamine <=> UDP-N-acetyl-3-(1-carboxyvinyl)-D-glucosamine + Orthophosphate (R00660, EC 2.5.1.7). Catalysed by UDP-N-acetylglucosamine 1-carboxyvinyltransferase: murA (CpPAT10_1695).
UDP-N-acetyl-3-(1-carboxyvinyl)-D-glucosamine => UDP-N-acetylmuramate. UDP-N-acetylmuramate + NAD+ <=> UDP-N-acetyl-3-(1-carboxyvinyl)-D-glucosamine + NADH + H+ (R03191, EC 1.3.1.98). Catalysed by UDP-N-acetylmuramate dehydrogenase: murB (CpPAT10_0260).
UDP-N-acetylmuramate => UDP-N-acetylmuramoyl-L-alanine. ATP + UDP-N-acetylmuramate + L-Alanine <=> ADP + Orthophosphate + UDP-N-acetylmuramoyl-L-alanine (R03193, EC 6.3.2.8). Catalysed by UDP-N-acetylmuramate--alanine ligase: murC (CpPAT10_1389).
UDP-N-acetylmuramoyl-L-alanine => UDP-N-acetylmuramoyl-L-alanyl-D-glutamate. ATP + UDP-N-acetylmuramoyl-L-alanine + D-Glutamate <=> ADP + Orthophosphate + UDP-N-acetylmuramoyl-L-alanyl-D-glutamate (R02783, EC 6.3.2.9). Catalysed by UDP-N-acetylmuramoylalanine--D-glutamate ligase: murD (CpPAT10_1392).
UDP-N-acetylmuramoyl-L-alanyl-gamma-D-glutamyl-L-lysine + D-Alanyl-D-alanine => UDPMurNAc(oyl-L-Ala-D-gamma-Glu-L-Lys-D-Ala-D-Ala). ATP + UDP-N-acetylmuramoyl-L-alanyl-gamma-D-glutamyl-L-lysine + D-Alanyl-D-alanine <=> ADP + Orthophosphate + UDPMurNAc(oyl-L-Ala-D-gamma-Glu-L-Lys-D-Ala-D-Ala) (R04573, EC 6.3.2.10). Catalysed by UDP-N-acetylmuramoyl-tripeptide--D-alanyl-D-alanine ligase: murF (CpPAT10_1394).
UDPMurNAc(oyl-L-Ala-D-gamma-Glu-L-Lys-D-Ala-D-Ala) + di-trans,poly-cis-Undecaprenyl phosphate => MurAc(oyl-L-Ala-D-gamma-Glu-L-Lys-D-Ala-D-Ala)-diphospho-undecaprenol. UDPMurNAc(oyl-L-Ala-D-gamma-Glu-L-Lys-D-Ala-D-Ala) + di-trans,poly-cis-Undecaprenyl phosphate <=> UMP + MurAc(oyl-L-Ala-D-gamma-Glu-L-Lys-D-Ala-D-Ala)-diphospho-undecaprenol (R05629, EC 2.7.8.13). Catalysed by phospho-N-acetylmuramoyl-pentapeptide-transferase: mraY (CpPAT10_1393).
MurAc(oyl-L-Ala-D-gamma-Glu-L-Lys-D-Ala-D-Ala)-diphospho-undecaprenol => Undecaprenyl-diphospho-N-acetylmuramoyl-(N-acetylglucosamine)-L-alanyl-gamma-D-glutamyl-L-lysyl-D-alanyl-D-alanine. MurAc(oyl-L-Ala-D-gamma-Glu-L-Lys-D-Ala-D-Ala)-diphospho-undecaprenol + UDP-N-acetyl-alpha-D-glucosamine <=> Undecaprenyl-diphospho-N-acetylmuramoyl-(N-acetylglucosamine)-L-alanyl-gamma-D-glutamyl-L-lysyl-D-alanyl-D-alanine + UDP (R05662, EC 2.4.1.227). Catalysed by UDP-N-acetylglucosamine--N-acetylmuramyl-(pentapeptide) pyrophosphoryl-undecaprenol N-acetylglucosamine transferase: murG (CpPAT10_1390).
Undecaprenyl-diphospho-N-acetylmuramoyl-(N-acetylglucosamine)-L-alanyl-gamma-D-glutamyl-L-lysyl-D-alanyl-D-alanine => Undecaprenyl-diphospho-N-acetylmuramoyl-(N-acetylglucosamine)-L-alanyl-D-isoglutaminyl-L-lysyl-D-alanyl-D-alanine. ATP + Undecaprenyl-diphospho-N-acetylmuramoyl-(N-acetylglucosamine)-L-alanyl-gamma-D-glutamyl-L-lysyl-D-alanyl-D-alanine + Ammonia <=> ADP + Orthophosphate + Undecaprenyl-diphospho-N-acetylmuramoyl-(N-acetylglucosamine)-L-alanyl-D-isoglutaminyl-L-lysyl-D-alanyl-D-alanine (R05030, EC 6.3.5.13). Catalysed by lipid II isoglutaminyl synthase (glutamine-hydrolysing): cobQ (CpPAT10_0156); lipid II isoglutaminyl synthase (glutamine-hydrolysing): murD (CpPAT10_0157).
UDP-N-acetylmuramoyl-L-alanyl-D-glutamate => UDP-N-acetylmuramoyl-L-alanyl-gamma-D-glutamyl-meso-2,6-diaminopimelate. ATP + UDP-N-acetylmuramoyl-L-alanyl-D-glutamate + meso-2,6-Diaminoheptanedioate <=> ADP + Orthophosphate + UDP-N-acetylmuramoyl-L-alanyl-gamma-D-glutamyl-meso-2,6-diaminopimelate (R02788, EC 6.3.2.13). Catalysed by UDP-N-acetylmuramoyl-L-alanyl-D-glutamate--2,6-diaminopimelate ligase: murE (CpPAT10_1395).
UDP-N-acetylmuramoyl-L-alanyl-gamma-D-glutamyl-meso-2,6-diaminopimelate + D-Alanyl-D-alanine => UDP-N-acetylmuramoyl-L-alanyl-D-glutamyl-6-carboxy-L-lysyl-D-alanyl-D-alanine. ATP + UDP-N-acetylmuramoyl-L-alanyl-gamma-D-glutamyl-meso-2,6-diaminopimelate + D-Alanyl-D-alanine <=> ADP + Orthophosphate + UDP-N-acetylmuramoyl-L-alanyl-D-glutamyl-6-carboxy-L-lysyl-D-alanyl-D-alanine (R04617, EC 6.3.2.10). Catalysed by UDP-N-acetylmuramoyl-tripeptide--D-alanyl-D-alanine ligase: murF.
UDP-N-acetylmuramoyl-L-alanyl-D-glutamyl-6-carboxy-L-lysyl-D-alanyl-D-alanine + di-trans,poly-cis-Undecaprenyl phosphate => Undecaprenyl-diphospho-N-acetylmuramoyl-L-alanyl-D-glutamyl-meso-2,6-diaminopimeloyl-D-alanyl-D-alanine. UDP-N-acetylmuramoyl-L-alanyl-D-glutamyl-6-carboxy-L-lysyl-D-alanyl-D-alanine + di-trans,poly-cis-Undecaprenyl phosphate <=> UMP + Undecaprenyl-diphospho-N-acetylmuramoyl-L-alanyl-D-glutamyl-meso-2,6-diaminopimeloyl-D-alanyl-D-alanine (R05630, EC 2.7.8.13). Catalysed by phospho-N-acetylmuramoyl-pentapeptide-transferase: mraY.
Undecaprenyl-diphospho-N-acetylmuramoyl-L-alanyl-D-glutamyl-meso-2,6-diaminopimeloyl-D-alanyl-D-alanine => Undecaprenyl-diphospho-N-acetylmuramoyl-(N-acetylglucosamine)-L-alanyl-D-glutamyl-meso-2,6-diaminopimeloyl-D-alanyl-D-alanine. Undecaprenyl-diphospho-N-acetylmuramoyl-L-alanyl-D-glutamyl-meso-2,6-diaminopimeloyl-D-alanyl-D-alanine + UDP-N-acetyl-alpha-D-glucosamine <=> Undecaprenyl-diphospho-N-acetylmuramoyl-(N-acetylglucosamine)-L-alanyl-D-glutamyl-meso-2,6-diaminopimeloyl-D-alanyl-D-alanine + UDP (R05032, EC 2.4.1.227). Catalysed by UDP-N-acetylglucosamine--N-acetylmuramyl-(pentapeptide) pyrophosphoryl-undecaprenol N-acetylglucosamine transferase: murG.
UDP-N-acetyl-3-(1-carboxyvinyl)-D-glucosamine => UDP-N-acetylmuramate. UDP-N-acetylmuramate + NADP+ <=> UDP-N-acetyl-3-(1-carboxyvinyl)-D-glucosamine + NADPH + H+ (R03192, EC 1.3.1.98). Catalysed by UDP-N-acetylmuramate dehydrogenase: murB.
D-Alanine <=> D-Alanyl-D-alanine. ATP + 2 D-Alanine <=> ADP + Orthophosphate + D-Alanyl-D-alanine (R01150, EC 6.3.2.4). Catalysed by D-alanine-D-alanine ligase: ddl (CpPAT10_0911).
trans,trans-Farnesyl diphosphate => di-trans,poly-cis-Undecaprenyl diphosphate. trans,trans-Farnesyl diphosphate + 8 Isopentenyl diphosphate <=> di-trans,poly-cis-Undecaprenyl diphosphate + 8 Diphosphate (R06447, EC 2.5.1.31). Catalysed by undecaprenyl diphosphate synthase: uppS2 (CpPAT10_1521).
di-trans,poly-cis-Undecaprenyl diphosphate => di-trans,poly-cis-Undecaprenyl phosphate. di-trans,poly-cis-Undecaprenyl diphosphate + H2O <=> di-trans,poly-cis-Undecaprenyl phosphate + Orthophosphate (R05627, EC 3.6.1.27). Catalysed by undecaprenyl-diphosphatase: uppP (CpPAT10_1049).

## Other genes on the map
ftsW (CpPAT10_0036): Cell division protein ftsW [K03588; EC 2.4.99.28]
ftsW1 (CpPAT10_1391): Cell division protein ftsW [K03588; EC 2.4.99.28]
ftsI (CpPAT10_1396): Penicillin-binding protein [K03587; EC 3.4.16.4]
pbpA (CpPAT10_0035): Penicillin-binding protein A [K05364]
dacA (CpPAT10_0468): D-alanyl-D-alanine carboxypeptidase dacA [K07258; EC 3.4.16.4]
pbp4 (CpPAT10_1797): D-alanyl-D-alanine carboxypeptidase [K07259; EC 3.4.16.4, 3.4.21.-]
